# Lipopolysaccharide biosynthesis - Sulfurospirillum diekertiae ACSTCE
KEGG pathway sult00540
Organism: Sulfurospirillum diekertiae ACSTCE (Prokaryotes > Bacteria > Campylobacterota > Sulfurospirillum)
The steps and any description are KEGG's general ones. This genome's genes are matched to them by orthology.
Only part of this genome's gene assignments is listed here.
Class: Metabolism > Glycan biosynthesis and metabolism

[Reactions]
* UDP-N-acetyl-alpha-D-glucosamine => UDP-3-O-(3-hydroxytetradecanoyl)-N-acetylglucosamine. (3R)-3-Hydroxytetradecanoyl-[acyl-carrier protein] + UDP-N-acetyl-alpha-D-glucosamine <=> Acyl-carrier protein + UDP-3-O-(3-hydroxytetradecanoyl)-N-acetylglucosamine (R04567, EC 2.3.1.129). Catalysed by UDP-N-acetylglucosamine acyltransferase: lpxA (FA592_08190).
* UDP-3-O-(3-hydroxytetradecanoyl)-D-glucosamine => UDP-2,3-bis(3-hydroxytetradecanoyl)glucosamine. UDP-3-O-(3-hydroxytetradecanoyl)-D-glucosamine + (3R)-3-Hydroxytetradecanoyl-[acyl-carrier protein] <=> UDP-2,3-bis(3-hydroxytetradecanoyl)glucosamine + Acyl-carrier protein (R04550, EC 2.3.1.191). Catalysed by UDP-3-O-[3-hydroxymyristoyl] glucosamine N-acyltransferase: lpxD (FA592_00605).
* 2,3,2'3'-Tetrakis(3-hydroxytetradecanoyl)-D-glucosaminyl-1,6-beta-D-glucosamine 1,4'-bisphosphate => 3-Deoxy-D-manno-octulosonyl-lipid IV(A). 2,3,2'3'-Tetrakis(3-hydroxytetradecanoyl)-D-glucosaminyl-1,6-beta-D-glucosamine 1,4'-bisphosphate + CMP-3-deoxy-D-manno-octulosonate <=> 3-Deoxy-D-manno-octulosonyl-lipid IV(A) + CMP (R04658, EC 2.4.99.12). Catalysed by 3-deoxy-D-manno-octulosonic-acid transferase: waaA (FA592_02700).
* 3-Deoxy-D-manno-octulosonyl-lipid IV(A) => KDO2-lipid IVA. 3-Deoxy-D-manno-octulosonyl-lipid IV(A) + CMP-3-deoxy-D-manno-octulosonate <=> KDO2-lipid IVA + CMP (R05074, EC 2.4.99.13). Catalysed by 3-deoxy-D-manno-octulosonic-acid transferase: waaA.
* KDO2-lipid IVA => Lauroyl-KDO2-lipid IV(A). Dodecanoyl-[acyl-carrier protein] + KDO2-lipid IVA <=> Lauroyl-KDO2-lipid IV(A) + Acyl-carrier protein (R05146, EC 2.3.1.241). Catalysed by Kdo2-lipid IVA lauroyltransferase/acyltransferase: FA592_03855.
* 1-Dephospho-KDO2-lipid A => 1-PEtN-KDO2-lipid A. Phosphatidylethanolamine + 1-Dephospho-KDO2-lipid A <=> Diacylglycerol + 1-PEtN-KDO2-lipid A (R12202, EC 2.7.8.43). Catalysed by lipid A ethanolaminephosphotransferase: FA592_07720.
* KDO2-lipid A => KDO2-lipid A 1-(2-aminoethyl diphosphate). Phosphatidylethanolamine + KDO2-lipid A <=> Diacylglycerol + KDO2-lipid A 1-(2-aminoethyl diphosphate) (R11555, EC 2.7.8.43). Catalysed by lipid A ethanolaminephosphotransferase: FA592_07720.
* KDO2-lipid A 1-(2-aminoethyl diphosphate) => KDO2-lipid A 1,4'-bis(2-aminoethyl diphosphate). Phosphatidylethanolamine + KDO2-lipid A 1-(2-aminoethyl diphosphate) <=> Diacylglycerol + KDO2-lipid A 1,4'-bis(2-aminoethyl diphosphate) (R11557, EC 2.7.8.43). Catalysed by lipid A ethanolaminephosphotransferase: FA592_07720.
* Octadecanoyl-[acyl-carrier protein] + H. pylori KDO2-lipid IVA <=> Stearoyl-KDO2-lipid IVA + Acyl-carrier protein (R12193, EC 2.3.1.-). Catalysed by Kdo2-lipid IVA lauroyltransferase/acyltransferase: FA592_03855.
* 3-Deoxy-D-manno-octulosonyl-lipid IV(A) + CMP-3-deoxy-D-manno-octulosonate <=> Di[3-deoxy-D-manno-octulosonyl]-lipid IV(A) + CMP (R06285, EC 2.4.99.13). Catalysed by 3-deoxy-D-manno-octulosonic-acid transferase: waaA.

[Other genes on the map]
* waaC (FA592_03850): lipopolysaccharide heptosyltransferase I [K02841; EC 2.4.99.23]
* waaF (FA592_03880): lipopolysaccharide heptosyltransferase II [K02843; EC 2.4.99.24]
